superpathway of purines degradation in plants in an organism or community that the file does not name
Subsystem of genome6 (anttonalberdi/metadeep), a genome-scale metabolic model of an organism or community that the file does not name. It holds 3 reactions and 2 genes.
The model file names no subsystems; reactions are grouped by the subsystem or pathway that their identifiers have in BiGG, VMH, KEGG or MetaCyc, so a group may be only a fragment of its pathway.

1. xanthosine nucleosidase (RXN0-363)
   xanthosine + H2O -> D-ribofuranose + xanthine  (cytosol)
   Genes: (NODE_36_length_121346_cov_38.786621_82) or (NODE_191_length_71098_cov_32.988064_44)

2. guanosine hydrolase (RXN0-366)
   guanosine + H2O -> D-ribofuranose + guanine  (cytosol)
   Genes: (NODE_36_length_121346_cov_38.786621_82) or (NODE_191_length_71098_cov_32.988064_44)

3. Inosine ribohydrolase (INOSINE-NUCLEOSIDASE-RXN)
   inosine + H2O -> D-ribofuranose + hypoxanthine  (cytosol)